Pathway: Biosynthesis of amino acids - Candidiatus Paracoxiella cheracis
KEGG pathway cchr01230
Organism: Candidiatus Paracoxiella cheracis (Prokaryotes > Bacteria > other Gammaproteobacteria > Paracoxiella)
The steps and any description are KEGG's general ones. This genome's genes are matched to them by orthology.
Only part of this genome's gene assignments is listed here.
Class: Pathway map

[Shikimate pathway, phosphoenolpyruvate + erythrose-4P => chorismate (module M00022, complete in this genome)]
Step 1: Phosphoenolpyruvate + D-Erythrose 4-phosphate => 2-Dehydro-3-deoxy-D-arabino-heptonate 7-phosphate. Phosphoenolpyruvate + D-Erythrose 4-phosphate + H2O <=> 2-Dehydro-3-deoxy-D-arabino-heptonate 7-phosphate + Orthophosphate (R01826, EC 2.5.1.54). Catalysed by 3-deoxy-7-phosphoheptulonate synthase: aroF (ACJMKR_04630).
Step 2: 2-Dehydro-3-deoxy-D-arabino-heptonate 7-phosphate => 3-Dehydroquinate. 2-Dehydro-3-deoxy-D-arabino-heptonate 7-phosphate <=> 3-Dehydroquinate + Orthophosphate (R03083, EC 4.2.3.4). Catalysed by 3-dehydroquinate synthase: aroB (ACJMKR_00425).
Step 3: 3-Dehydroquinate => 3-Dehydroshikimate. 3-Dehydroquinate <=> 3-Dehydroshikimate + H2O (R03084, EC 4.2.1.10). Catalysed by 3-dehydroquinate dehydratase II: aroQ (ACJMKR_10495).
Step 4: 3-Dehydroshikimate => Shikimate. Shikimate + NADP+ <=> 3-Dehydroshikimate + NADPH + H+ (R02413, EC 1.1.1.25). Catalysed by shikimate dehydrogenase: aroE (ACJMKR_00450).
Step 5: Shikimate => Shikimate 3-phosphate. Reaction R02412.
Step 6: Shikimate 3-phosphate => 5-O-(1-Carboxyvinyl)-3-phosphoshikimate. Phosphoenolpyruvate + Shikimate 3-phosphate <=> Orthophosphate + 5-O-(1-Carboxyvinyl)-3-phosphoshikimate (R03460, EC 2.5.1.19). Catalysed by 3-phosphoshikimate 1-carboxyvinyltransferase: aroA (ACJMKR_04125).
Step 7: 5-O-(1-Carboxyvinyl)-3-phosphoshikimate => Chorismate. 5-O-(1-Carboxyvinyl)-3-phosphoshikimate <=> Chorismate + Orthophosphate (R01714, EC 4.2.3.5). Catalysed by chorismate synthase: aroC (ACJMKR_04850).

[Glycolysis, core module involving three-carbon compounds (module M00002, complete in this genome)]
Step 1: Glycerone phosphate <=> D-Glyceraldehyde 3-phosphate. D-Glyceraldehyde 3-phosphate <=> Glycerone phosphate (R01015, EC 5.3.1.1). Catalysed by triosephosphate isomerase (TIM): tpiA (ACJMKR_08975).
Step 2: D-Glyceraldehyde 3-phosphate <=> 3-Phospho-D-glyceroyl phosphate. D-Glyceraldehyde 3-phosphate + Orthophosphate + NAD+ <=> 3-Phospho-D-glyceroyl phosphate + NADH + H+ (R01061, EC 1.2.1.12). Catalysed by glyceraldehyde 3-phosphate dehydrogenase (phosphorylating): gap (ACJMKR_00880).
Step 3: 3-Phospho-D-glyceroyl phosphate <=> 3-Phospho-D-glycerate. Reaction R01512.
Step 4: 3-Phospho-D-glycerate <=> 2-Phospho-D-glycerate. 2-Phospho-D-glycerate <=> 3-Phospho-D-glycerate (R01518, EC 5.4.2.12). Catalysed by 2,3-bisphosphoglycerate-independent phosphoglycerate mutase: gpmI (ACJMKR_10205).
Step 5: 2-Phospho-D-glycerate <=> Phosphoenolpyruvate. 2-Phospho-D-glycerate <=> Phosphoenolpyruvate + H2O (R00658, EC 4.2.1.11). Catalysed by enolase 1/2/3: eno (ACJMKR_02180).
Step 6: Phosphoenolpyruvate => Pyruvate. ATP + Pyruvate <=> ADP + Phosphoenolpyruvate (R00200, EC 2.7.1.40). Catalysed by pyruvate kinase: pyk (ACJMKR_00890).

[Citrate cycle, first carbon oxidation, oxaloacetate => 2-oxoglutarate (module M00010, complete in this genome)]
Step 1: Oxaloacetate + Acetyl-CoA => Citrate. Citrate + CoA <=> Acetyl-CoA + H2O + Oxaloacetate (R00351, EC 2.3.3.1, 2.3.3.5). Catalysed by citrate synthase: gltA (ACJMKR_08715); 2-methylcitrate synthase: prpC (ACJMKR_05435).
Step 2: Citrate => Isocitrate. Citrate <=> cis-Aconitate + H2O (R01325, EC 4.2.1.3). Catalysed by aconitate hydratase A / 2-methylisocitrate dehydratase: acnA (ACJMKR_10275). Then: Isocitrate <=> cis-Aconitate + H2O (R01900, EC 4.2.1.3). Catalysed by aconitate hydratase A / 2-methylisocitrate dehydratase: acnA. Alternatively: Citrate <=> Isocitrate (R01324, EC 4.2.1.3). Catalysed by aconitate hydratase A / 2-methylisocitrate dehydratase: acnA.
Step 3: Isocitrate => 2-Oxoglutarate. Isocitrate + NADP+ <=> Oxalosuccinate + NADPH + H+ (R01899, EC 1.1.1.42). Catalysed by isocitrate dehydrogenase: icd (ACJMKR_06405). Then: Oxalosuccinate <=> 2-Oxoglutarate + CO2 (R00268, EC 1.1.1.42). Catalysed by isocitrate dehydrogenase: icd. Alternatively: Isocitrate + NADP+ <=> 2-Oxoglutarate + CO2 + NADPH + H+ (R00267, EC 1.1.1.42). Catalysed by isocitrate dehydrogenase: icd.

[Lysine biosynthesis, succinyl-DAP pathway, aspartate => lysine (module M00016, partly present)]
Step 1: L-Aspartate => 4-Phospho-L-aspartate. ATP + L-Aspartate <=> ADP + 4-Phospho-L-aspartate (R00480, EC 2.7.2.4). Catalysed by aspartate kinase: ACJMKR_03870.
Step 2: 4-Phospho-L-aspartate => L-Aspartate 4-semialdehyde. Reaction R02291.
Step 3: L-Aspartate 4-semialdehyde => (2S,4S)-4-Hydroxy-2,3,4,5-tetrahydrodipicolinate. L-Aspartate 4-semialdehyde + Pyruvate <=> (2S,4S)-4-Hydroxy-2,3,4,5-tetrahydrodipicolinate + H2O (R10147, EC 4.3.3.7). Catalysed by 4-hydroxy-tetrahydrodipicolinate synthase: dapA (ACJMKR_06525).
Step 4: (2S,4S)-4-Hydroxy-2,3,4,5-tetrahydrodipicolinate => 2,3,4,5-Tetrahydrodipicolinate. 2,3,4,5-Tetrahydrodipicolinate + NAD+ + H2O <=> (2S,4S)-4-Hydroxy-2,3,4,5-tetrahydrodipicolinate + NADH + H+ (R04198, EC 1.17.1.8). Catalysed by 4-hydroxy-tetrahydrodipicolinate reductase: dapB (ACJMKR_10940). Alternatively: 2,3,4,5-Tetrahydrodipicolinate + NADP+ + H2O <=> (2S,4S)-4-Hydroxy-2,3,4,5-tetrahydrodipicolinate + NADPH + H+ (R04199, EC 1.17.1.8). Catalysed by 4-hydroxy-tetrahydrodipicolinate reductase: dapB.
Step 5: 2,3,4,5-Tetrahydrodipicolinate => N-Succinyl-2-L-amino-6-oxoheptanedioate. Succinyl-CoA + 2,3,4,5-Tetrahydrodipicolinate + H2O <=> CoA + N-Succinyl-2-L-amino-6-oxoheptanedioate (R04365, EC 2.3.1.117). Catalysed by 2,3,4,5-tetrahydropyridine-2,6-dicarboxylate N-succinyltransferase: dapD (ACJMKR_03140).
Step 6: N-Succinyl-2-L-amino-6-oxoheptanedioate => N-Succinyl-LL-2,6-diaminoheptanedioate. Reaction R04475.
Step 7: N-Succinyl-LL-2,6-diaminoheptanedioate => LL-2,6-Diaminoheptanedioate. N-Succinyl-LL-2,6-diaminoheptanedioate + H2O <=> Succinate + LL-2,6-Diaminoheptanedioate (R02734, EC 3.5.1.18). Catalysed by succinyl-diaminopimelate desuccinylase: dapE (ACJMKR_03135).
Step 8: LL-2,6-Diaminoheptanedioate <=> meso-2,6-Diaminoheptanedioate (R02735, EC 5.1.1.7). Catalysed by diaminopimelate epimerase: dapF (ACJMKR_11245).
Step 9: meso-2,6-Diaminoheptanedioate => L-Lysine. Reaction R00451.

[Pentose phosphate pathway, non-oxidative phase, fructose-6P => ribose-5P (module M00007, partly present)]
Step 1: D-Fructose 6-phosphate + D-Glyceraldehyde 3-phosphate <=> D-Erythrose 4-phosphate + D-Xylulose 5-phosphate (R01067, EC 2.2.1.1). Catalysed by transketolase: tkt (ACJMKR_00875).
Step 2: D-Erythrose 4-phosphate + D-Fructose 6-phosphate <=> Sedoheptulose 7-phosphate + D-Glyceraldehyde 3-phosphate. Reaction R08575.
Step 3: Sedoheptulose 7-phosphate + D-Glyceraldehyde 3-phosphate <=> D-Ribose 5-phosphate + D-Xylulose 5-phosphate (R01641, EC 2.2.1.1). Catalysed by transketolase: tkt.
Step 4: D-Xylulose 5-phosphate <=> D-Ribulose 5-phosphate. D-Ribulose 5-phosphate <=> D-Xylulose 5-phosphate (R01529, EC 5.1.3.1). Catalysed by ribulose-phosphate 3-epimerase: rpe (ACJMKR_00540).
Step 5: D-Ribulose 5-phosphate <=> D-Ribose 5-phosphate. D-Ribose 5-phosphate <=> D-Ribulose 5-phosphate (R01056, EC 5.3.1.6). Catalysed by ribose 5-phosphate isomerase A: rpiA (ACJMKR_00330).

[Serine biosynthesis, glycerate-3P => serine (module M00020, partly present)]
Step 1: 3-Phospho-D-glycerate <=> 3-Phosphonooxypyruvate. 3-Phospho-D-glycerate + NAD+ <=> 3-Phosphonooxypyruvate + NADH + H+ (R01513, EC 1.1.1.95). Catalysed by D-3-phosphoglycerate dehydrogenase / 2-oxoglutarate reductase: ACJMKR_10425.
Step 2: 3-Phosphonooxypyruvate <=> O-Phospho-L-serine. O-Phospho-L-serine + 2-Oxoglutarate <=> 3-Phosphonooxypyruvate + L-Glutamate (R04173, EC 2.6.1.52). Catalysed by phosphoserine aminotransferase: serC (ACJMKR_04120).
Step 3: O-Phospho-L-serine => L-Serine. Reaction R00582.

[Formaldehyde assimilation, ribulose monophosphate pathway (module M00345, partly present)]
Step 1: D-Ribulose 5-phosphate + Formaldehyde <=> D-arabino-Hex-3-ulose 6-phosphate. Reaction R05338.
Step 2: D-arabino-Hex-3-ulose 6-phosphate <=> D-Fructose 6-phosphate. Reaction R05339.
Step 3: D-Fructose 6-phosphate <=> D-Fructose 1,6-bisphosphate. ATP + D-Fructose 6-phosphate <=> ADP + D-Fructose 1,6-bisphosphate (R00756, EC 2.7.1.11). Catalysed by ATP-dependent phosphofructokinase / diphosphate-dependent phosphofructokinase: ACJMKR_03430.
Step 4: D-Fructose 1,6-bisphosphate <=> D-Glyceraldehyde 3-phosphate. D-Fructose 1,6-bisphosphate <=> Glycerone phosphate + D-Glyceraldehyde 3-phosphate (R01068, EC 4.1.2.13). Catalysed by fructose 1,6-bisphosphate aldolase/phosphatase: ACJMKR_08140; fructose-bisphosphate aldolase, class II: fba (ACJMKR_00905).

[Further reactions]
  L-Homocysteine => L-Methionine. 5-Methyltetrahydropteroyltri-L-glutamate + L-Homocysteine <=> Tetrahydropteroyltri-L-glutamate + L-Methionine (R04405, EC 2.1.1.14). Catalysed by 5-methyltetrahydropteroyltriglutamate--homocysteine methyltransferase: metE (ACJMKR_11575).
  L-Methionine => S-Adenosyl-L-methionine. Orthophosphate + Diphosphate + S-Adenosyl-L-methionine <=> ATP + L-Methionine + H2O (R00177, EC 2.5.1.6). Catalysed by S-adenosylmethionine synthetase: metK (ACJMKR_11560).
  Chorismate => Anthranilate. Chorismate + Ammonia <=> Anthranilate + Pyruvate + H2O (R00985, EC 4.1.3.27). Catalysed by anthranilate synthase component I: ACJMKR_04675; anthranilate synthase component II: ACJMKR_04665.
  Chorismate => Anthranilate. Chorismate + L-Glutamine <=> Anthranilate + Pyruvate + L-Glutamate (R00986, EC 4.1.3.27). Catalysed by anthranilate synthase component I: ACJMKR_04675; anthranilate synthase component II: ACJMKR_04665.
  Indoleglycerol phosphate => L-Tryptophan. L-Serine + Indoleglycerol phosphate <=> L-Tryptophan + D-Glyceraldehyde 3-phosphate + H2O (R02722, EC 4.2.1.20). Catalysed by tryptophan synthase alpha chain: trpA (ACJMKR_04635).
  Carbamoyl phosphate + L-Ornithine => L-Citrulline. Carbamoyl phosphate + L-Ornithine <=> Orthophosphate + L-Citrulline (R01398, EC 2.1.3.3). Catalysed by ornithine carbamoyltransferase: argF (ACJMKR_07790).
  Phenylpyruvate => L-Phenylalanine. L-Phenylalanine + 2-Oxoglutarate <=> Phenylpyruvate + L-Glutamate (R00694, EC 2.6.1.1). Catalysed by aspartate aminotransferase: ACJMKR_04055.
  3-(4-Hydroxyphenyl)pyruvate => L-Tyrosine. L-Tyrosine + 2-Oxoglutarate <=> 3-(4-Hydroxyphenyl)pyruvate + L-Glutamate (R00734, EC 2.6.1.1). Catalysed by aspartate aminotransferase: ACJMKR_04055.
  N-(5'-Phospho-D-1'-ribulosylformimino)-5-amino-1-(5''-phospho-D-ribosyl)-4-imidazolecarboxamide => D-erythro-1-(Imidazol-4-yl)glycerol 3-phosphate. N-(5'-Phospho-D-1'-ribulosylformimino)-5-amino-1-(5''-phospho-D-ribosyl)-4-imidazolecarboxamide + L-Glutamine <=> D-erythro-1-(Imidazol-4-yl)glycerol 3-phosphate + 1-(5'-Phosphoribosyl)-5-amino-4-imidazolecarboxamide + L-Glutamate (R04558, EC 4.3.2.10). Catalysed by imidazole glycerol-phosphate synthase subunit HisF: hisF (ACJMKR_01080); imidazole glycerol-phosphate synthase subunit HisH: hisH (ACJMKR_01085).
  L-Aspartate <=> Oxaloacetate. L-Aspartate + 2-Oxoglutarate <=> Oxaloacetate + L-Glutamate (R00355, EC 2.6.1.1). Catalysed by aspartate aminotransferase: ACJMKR_04055.
  L-Aspartate => L-Asparagine. ATP + L-Aspartate + L-Glutamine + H2O <=> AMP + Diphosphate + L-Asparagine + L-Glutamate (R00578, EC 6.3.5.4). Catalysed by asparagine synthase (glutamine-hydrolysing): asnB (ACJMKR_07495).
  Glycine <=> L-Serine. 5,10-Methylenetetrahydrofolate + Glycine + H2O <=> Tetrahydrofolate + L-Serine (R00945, EC 2.1.2.1). Catalysed by glycine hydroxymethyltransferase: glyA (ACJMKR_08815).

[Modules complete in this genome]
  Shikimate pathway, phosphoenolpyruvate + erythrose-4P => chorismate (M00022)
  Citrate cycle, first carbon oxidation, oxaloacetate => 2-oxoglutarate (M00010)
  Glycolysis, core module involving three-carbon compounds (M00002)
